Peptide metabolism in Vibrio cholerae O1 biovar El Tor str N16961
Subsystem of AGORA2 Vibrio cholerae O1 biovar El Tor str N16961, a genome-scale metabolic model of Vibrio cholerae O1 biovar El Tor str N16961, version 2.01. It holds 18 reactions and 6 genes.

1. Hydrolysis of L-alanyl-L-aspartate (ALAASP1c), EC 3.4.11.23
   L-alanyl-L-aspartate + H2O ⇌ L-alanine + L-aspartate  (cytosol)
   Genes: VC2261 or VC2501 or VC1494 or VC2279 or VC2603 or VC0755 or VC2603

2. Hydrolysis of L-alanyl-L-glutamine (ALAGLN1c), EC 3.4.11.23
   L-alanyl-L-glutamine + H2O ⇌ L-alanine + L-glutamine  (cytosol)
   Genes: VC2261 or VC2501 or VC1494 or VC2279 or VC2603 or VC0755 or VC2603

3. Hydrolysis of L-alanyl-L-glutamate (ALAGLU1c), EC 3.4.11.23
   L-alanyl-L-glutamate + H2O ⇌ L-alanine + L-glutamate  (cytosol)
   Genes: VC2261 or VC2501 or VC1494 or VC2279 or VC2603 or VC0755 or VC2603

4. Hydrolysis of L-alanylglycine (ALAGLY1c), EC 3.4.11.23
   L-alanylglycine + H2O ⇌ L-alanine + Glycine  (cytosol)
   Genes: VC2261 or VC2501 or VC1494 or VC2279 or VC2603 or VC0755 or VC2603

5. Hydrolysis of L-alanyl-L-histidine (ALAHIS1c), EC 3.4.11.23
   L-alanyl-L-histidine + H2O ⇌ L-alanine + L-histidine  (cytosol)
   Genes: VC2261 or VC2501 or VC1494 or VC2279 or VC2603 or VC0755 or VC2603

6. Hydrolysis of L-alanyl-L-leucine (ALALEU1c), EC 3.4.11.23
   L-alanyl-L-leucine + H2O ⇌ L-alanine + L-leucine  (cytosol)
   Genes: VC2261 or VC2501 or VC1494 or VC2279 or VC2603 or VC0755 or VC2603

7. Hydrolysis of L-alanyl-L-threonine (ALATHR1c), EC 3.4.11.23
   L-alanyl-L-threonine + H2O ⇌ L-alanine + L-threonine  (cytosol)
   Genes: VC2261 or VC2501 or VC1494 or VC2279 or VC2603 or VC0755 or VC2603

8. Hydrolysis of L-methionyl-L-alanine (METALA1c), EC 3.4.11.23
   H2O + L-methionyl-L-alanine ⇌ L-alanine + L-methionine  (cytosol)
   Genes: VC2261 or VC2501 or VC1494 or VC2279 or VC2603 or VC0755 or VC2603

9. Hydrolysis of Glycyl-L-methionine (GLYMET1c), EC 3.4.11.23
   Glycyl-L-methionine + H2O ⇌ Glycine + L-methionine  (cytosol)
   Genes: VC2261 or VC2501 or VC1494 or VC2279 or VC2603 or VC0755 or VC2603

10. Hydrolysis of Glycyl-L-asparagine (GLYASN1c), EC 3.4.11.23
   Glycyl-L-asparagine + H2O ⇌ L-asparagine + Glycine  (cytosol)
   Genes: VC2261 or VC2501 or VC1494 or VC2279 or VC2603 or VC0755 or VC2603

11. Hydrolysis of Glycyl-L-aspartate (GLYASP1c), EC 3.4.11.23
   Glycyl-L-aspartate + H2O ⇌ L-aspartate + Glycine  (cytosol)
   Genes: VC2261 or VC2501 or VC1494 or VC2279 or VC2603 or VC0755 or VC2603

12. Hydrolysis of Glycyl-L-glutamine (GLYGLN1c), EC 3.4.11.23
   Glycyl-L-glutamine + H2O ⇌ L-glutamine + Glycine  (cytosol)
   Genes: VC2261 or VC2501 or VC1494 or VC2279 or VC2603 or VC0755 or VC2603

13. Hydrolysis of Glycyl-L-glutamate (GLYGLU1c), EC 3.4.11.23
   Glycyl-L-glutamate + H2O ⇌ L-glutamate + Glycine  (cytosol)
   Genes: VC2261 or VC2501 or VC1494 or VC2279 or VC2603 or VC0755 or VC2603

14. Hydrolysis of Glycylleucine (GLYLEUHYDROc), EC 3.4.11.2
   Glycylleucine + H2O ⇌ Glycine + L-leucine  (cytosol)
   Genes: VC2261 or VC2501 or VC1494 or VC2279 or VC2603 or VC0755 or VC2603

15. Hydrolysis of Glycylphenylalanine (GLYPHEHYc), EC 3.4.11.2
   Glycylphenylalanine + H2O ⇌ Glycine + L-phenylalanine  (cytosol)
   Genes: VC2261 or VC2501 or VC1494 or VC2279 or VC2603 or VC0755 or VC2603

16. Hydrolysis of Prolylglycine (GLYPROPRO1c), EC 3.4.13.18
   Glycylproline + H2O ⇌ Glycine + L-proline  (cytosol)
   Genes: VC2261 or VC2501 or VC1494 or VC2279 or VC2603 or VC0755 or VC2603

17. Hydrolysis of Glycyl-L-tyrosine (GLYTYR1c), EC 3.4.11.23
   Glycyl-L-tyrosine + H2O ⇌ Glycine + L-tyrosine  (cytosol)
   Genes: VC2261 or VC2501 or VC1494 or VC2279 or VC2603 or VC0755 or VC2603

18. Gly-Cys aminopeptidase (AMPTASEGC)
   Gly-Cys + H2O → L-cysteine + Glycine  (cytosol)
   Genes: VC2261 or VC2501 or VC1494 or VC2279 or VC2603 or VC0755 or VC2603